Glucosinolate biosynthesis in Deferribacter desulfuricans (strain DSM 14783 / JCM 11476 / NBRC 101012 / SSM1)
Subsystem of Path2Models BMID000000142019, a genome-scale metabolic model of Deferribacter desulfuricans (strain DSM 14783 / JCM 11476 / NBRC 101012 / SSM1). It holds 3 reactions and 2 genes.
The model assigns no subsystems; reactions are grouped by the KEGG pathway of their KEGG reaction, so a group may be only a fragment of its pathway. Arrows are two-way because the pipeline did not curate directions.

1. L-Valine:2-oxoglutarate aminotransferase (MNXR32586_i), EC 2.6.1.42, 2.6.1.6
   3-methyl-2-oxobutanoate + L-glutamate <=> L-valine zwitterion + 2-oxoglutarate  (intracellular)
   Genes: DEFDS_1968 or MetaCyc_GJ90_1963_MONOMER

2. L-Isoleucine:2-oxoglutarate aminotransferase (MNXR31743_i), EC 2.6.1.42, 2.6.1.67
   2-oxoglutarate + L-isoleucine zwitterion <=> (S)-3-methyl-2-oxovalerate + L-glutamate  (intracellular)
   Genes: DEFDS_1968 or MetaCyc_GJ90_1963_MONOMER

3. L-Leucine:2-oxoglutarate aminotransferase (MNXR31792_i), EC 2.6.1.42, 2.6.1.6, 2.6.1.67
   4-methyl-2-oxopentanoate + L-glutamate <=> L-leucine zwitterion + 2-oxoglutarate  (intracellular)
   Genes: DEFDS_1968 or MetaCyc_GJ90_1963_MONOMER